# Glutamatergic synapse - Pteropus vampyrus (Indian flying fox)
KEGG pathway pgig04724
Organism: Pteropus vampyrus (Indian flying fox) (Eukaryotes > Animals > Mammals > Chiroptera)
Projected from a reference pathway through KEGG orthologs, so not all of it need apply to this organism.
Class: Organismal Systems > Nervous system

[Interactions and regulation (reference wiring, genes placed by orthology)]
* 120606347 [GRM7] activates GNAI2 group (GNAI2, GNAI3, GNAI1, GNAO1, GNB1, GNB2, GNB3, GNB4, GNB5, GNG2, GNG3, GNG4, GNG7, GNG8, GNG10, GNG11, GNG12, GNG14, GNGT1, GNGT2).
* GNAI2 group activates KCNJ3.
* GNAI2 group inhibits ADCY1 group (ADCY1, ADCY2, ADCY3, ADCY4, ADCY5, ADCY6, ADCY7, ADCY8, ADCY9) and CACNA1A.
* ADCY1 group activates 3',5'-Cyclic AMP.
* 3',5'-Cyclic AMP activates PRKACB/PRKACA.
* KCNJ3 inhibits CACNA1A.
* LZTS3 binds SHANK2/SHANK3/SHANK1.
* SHANK2/SHANK3/SHANK1 binds HOMER2/HOMER3/HOMER1.
* HOMER2/HOMER3/HOMER1 binds HOMER2/HOMER3/HOMER1.
* HOMER2/HOMER3/HOMER1 binds GRM1/GRM5.
* GRM1/GRM5 activates GRIN1 group (GRIN1, GRIN2A, GRIN2B, GRIN2C, GRIN2D, GRIN3A, GRIN3B), TRPC1, GNAQ and 120603881 [GNAS]/120603882 [GNAS].
* GRM1/GRM5 binds HOMER2/HOMER3/HOMER1.
* GRM1/GRM5 binds NCDN.
* GRIN1 group binds DLG4.
* DLG4 binds DLGAP1.
* DLGAP1 binds SHANK2/SHANK3/SHANK1.
* 120603881 [GNAS]/120603882 [GNAS] activates ADCY1 group.
* ADCY1 group activates L-Glutamine.
* L-Glutamine activates PRKACB/PRKACA.
* GNAQ activates PLCB2 group (PLCB2, PLCB3, PLCB4, PLCB1).
* PLCB2 group activates D-myo-Inositol 1,4,5-trisphosphate and Diacylglycerol.
* Diacylglycerol activates PRKCA/PRKCB/PRKCG.
* PRKCA/PRKCB/PRKCG activates PLA2G4A group (PLA2G4A, PLA2G4F, PLA2G4E, PLA2G4D, PLA2G4B), PLD1/PLD2 and MAPK1/MAPK3.
* D-myo-Inositol 1,4,5-trisphosphate activates ITPR1/ITPR2/ITPR3.
* HOMER2/HOMER3/HOMER1 binds ITPR1/ITPR2/ITPR3.
* PPP3CA group (PPP3CA, PPP3CC, PPP3CB, PPP3R1, PPP3R2) activates GRM1/GRM5.
* L-Glutamate activates GRM5, GRM3, GRM4/GRM8, GRM2/GRM3, GRIK1 group (GRIK1, GRIK2, GRIK3, GRIK4, GRIK5), GRIA1 group (GRIA1, GRIA2, GRIA3, GRIA4), GRIN1 group, GRM1/GRM5, GRM4/GRM6 and GRM8/120606347 [GRM7].
* GRM2/GRM3 activates GNAI2 group and GRK2/GRK3.
* GRM4/GRM8 activates GNAI2 group.
* GRM2/GRM3 activates GNAI3 group (GNAI2, GNAI3, GNAI1, GNAO1).
* GNAI3 group inhibits ADCY1 group.
* GRM8/120606347 [GRM7] activates GNAI3 group.
* GRM4/GRM6 activates GNAI3 group.
* Calcium cation activates PRKCA/PRKCB/PRKCG.

[Genes]
* GRK2 (120584771): beta-adrenergic receptor kinase 1 isoform X1 [K00910; EC 2.7.11.15]
* GRK3 (120601990): beta-adrenergic receptor kinase 2 isoform X1 [K00910; EC 2.7.11.15]
* PLD1 (120604387): phospholipase D1 isoform X1 [K01115; EC 3.1.4.4]
* PLD2 (120607875): phospholipase D2 isoform X1 [K01115; EC 3.1.4.4]
* GLS (120587474): glutaminase kidney isoform, mitochondrial isoform X1 [K01425; EC 3.5.1.2]
* GLS2 (120604906): glutaminase liver isoform, mitochondrial isoform X1 [K01425; EC 3.5.1.2]
* GLUL (120617588): glutamine synthetase [K01915; EC 6.3.1.2]
* PRKCA (120600384): protein kinase C alpha type [K02677; EC 2.7.11.13]
* CACNA1A (120618508): LOW QUALITY PROTEIN: voltage-dependent P/Q-type calcium channel subunit alpha-1A [K04344]
* PRKACB (120583269): cAMP-dependent protein kinase catalytic subunit beta isoform X1 [K04345; EC 2.7.11.11]
* PRKACA (120618485): cAMP-dependent protein kinase catalytic subunit alpha [K04345; EC 2.7.11.11]
* GNG12 (120583204): guanine nucleotide-binding protein G(I)/G(S)/G(O) subunit gamma-12 [K04347]
* GNG14 (120618548): putative guanine nucleotide-binding protein G(I)/G(S)/G(O) subunit gamma-14 [K04347]
* PPP3CA (120591098): serine/threonine-protein phosphatase 2B catalytic subunit alpha isoform isoform X1 [K04348; EC 3.1.3.16]
* PPP3CC (120606631): LOW QUALITY PROTEIN: serine/threonine-protein phosphatase 2B catalytic subunit gamma isoform [K04348; EC 3.1.3.16]
* PPP3CB (120609542): serine/threonine-protein phosphatase 2B catalytic subunit beta isoform isoform X1 [K04348; EC 3.1.3.16]
* MAPK1 (120606851): mitogen-activated protein kinase 1 isoform X1 [K04371; EC 2.7.11.24]
* MAPK3 (120620121): LOW QUALITY PROTEIN: mitogen-activated protein kinase 3 [K04371; EC 2.7.11.24]
* GNAO1 (120617299): LOW QUALITY PROTEIN: guanine nucleotide-binding protein G(o) subunit alpha [K04534]
* GNB1 (120614112): guanine nucleotide-binding protein G(I)/G(S)/G(T) subunit beta-1 [K04536]
* GNB2 (120591822): guanine nucleotide-binding protein G(I)/G(S)/G(T) subunit beta-2 [K04537]
* GNB4 (120597058): guanine nucleotide-binding protein subunit beta-4 [K04538]
* GNB5 (120623087): guanine nucleotide-binding protein subunit beta-5 isoform X1 [K04539]
* GNG3 (120600851): guanine nucleotide-binding protein G(I)/G(S)/G(O) subunit gamma-3 isoform X1 [K04540]
* GNG4 (120592628): guanine nucleotide-binding protein G(I)/G(S)/G(O) subunit gamma-4 [K04541]
* GNG7 (120583739): guanine nucleotide-binding protein G(I)/G(S)/G(O) subunit gamma-7 isoform X1 [K04543]
* GNG8 (120617888): guanine nucleotide-binding protein G(I)/G(S)/G(O) subunit gamma-8 [K04544]
* GNG10 (120608754): guanine nucleotide-binding protein G(I)/G(S)/G(O) subunit gamma-10 [K04545]
* GNG11 (120615015): guanine nucleotide-binding protein G(I)/G(S)/G(O) subunit gamma-11 [K04546]
* GNGT1 (120615017): guanine nucleotide-binding protein G(T) subunit gamma-T1 isoform X1 [K04548]
* GNGT2 (120611274): guanine nucleotide-binding protein G(I)/G(S)/G(O) subunit gamma-T2 [K04549]
* GRM1 (120589402): metabotropic glutamate receptor 1 isoform X1 [K04603]
* GRM5 (120590530): metabotropic glutamate receptor 5 isoform X1 [K04604]
* GRM2 (120582408): metabotropic glutamate receptor 2 [K04605]
* GRM3 (120615080): metabotropic glutamate receptor 3 [K04606]
* GRM4 (120597572): metabotropic glutamate receptor 4 [K04607]
* GRM6 (120616632): metabotropic glutamate receptor 6 isoform X1 [K04608]
* 120606347: metabotropic glutamate receptor 7-like [K04609]
* GRM8 (120601118): metabotropic glutamate receptor 8 isoform X1 [K04610]
* GNAI2 (120582379): guanine nucleotide-binding protein G(i) subunit alpha-2 [K04630]
* GNAI3 (120584991): guanine nucleotide-binding protein G(i) subunit alpha-3 [K04630]
* GNAI1 (120591507): guanine nucleotide-binding protein G(i) subunit alpha-1 [K04630]
* 120603881: neuroendocrine secretory protein 55-like [K04632]
* 120603882: guanine nucleotide-binding protein G(s) subunit alpha isoform X1 [K04632]
* GNAQ (120588271): guanine nucleotide-binding protein G(q) subunit alpha [K04634]
* CACNA1C (120607351): voltage-dependent L-type calcium channel subunit alpha-1C isoform X1 [K04850]
* CACNA1D (120606299): voltage-dependent L-type calcium channel subunit alpha-1D isoform X1 [K04851]
* ITPR1 (120582429): inositol 1,4,5-trisphosphate receptor type 1 isoform X1 [K04958]
* ITPR2 (120618337): inositol 1,4,5-trisphosphate receptor type 2 [K04959]
* ITPR3 (120597599): LOW QUALITY PROTEIN: inositol 1,4,5-trisphosphate receptor type 3 [K04960]
* TRPC1 (120613815): short transient receptor potential channel 1 isoform X1 [K04964]
* KCNJ3 (120596927): G protein-activated inward rectifier potassium channel 1 isoform X1 [K04997]
* GRIA1 (120581606): glutamate receptor 1 isoform X1 [K05197]
* GRIA2 (120613443): glutamate receptor 2 isoform X1 [K05198]
* GRIA3 (120612223): glutamate receptor 3 isoform X1 [K05199]
* GRIA4 (120599657): glutamate receptor 4 isoform X1 [K05200]
* GRIK1 (120598674): glutamate receptor ionotropic, kainate 1 isoform X1 [K05201]
* GRIK2 (120609327): glutamate receptor ionotropic, kainate 2 [K05202]
* GRIK3 (120593249): glutamate receptor ionotropic, kainate 3 isoform X1 [K05203]
* GRIK4 (120584055): glutamate receptor ionotropic, kainate 4 isoform X1 [K05204]
* GRIK5 (120592364): glutamate receptor ionotropic, kainate 5 isoform X1 [K05205]
* GRIN1 (120599777): glutamate receptor ionotropic, NMDA 1 [K05208]
* GRIN2A (120620377): glutamate receptor ionotropic, NMDA 2A [K05209]
* GRIN2B (120613742): glutamate receptor ionotropic, NMDA 2B [K05210]
* GRIN2C (120600167): glutamate receptor ionotropic, NMDA 2C [K05211]
* GRIN2D (120606995): LOW QUALITY PROTEIN: glutamate receptor ionotropic, NMDA 2D [K05212]
* GRIN3A (120596949): glutamate receptor ionotropic, NMDA 3A isoform X1 [K05213]
* GRIN3B (120583644): glutamate receptor ionotropic, NMDA 3B [K05214]
* SLC1A1 (120620320): solute carrier family 1 (neuronal/epithelial high affinity glutamate transporter), member 1 [K05612]
* SLC1A2 (120605931): excitatory amino acid transporter 2 isoform X1 [K05613]
* SLC1A3 (120586185): excitatory amino acid transporter 1 isoform X1 [K05614]
* SLC1A6 (120606471): solute carrier family 1 (high affinity glutamate/aspartate transporter), member 6 [K05617]
* SLC1A7 (120621112): solute carrier family 1 (glutamate transporter), member 7 [K05618]
* PLCB2 (120587190): 1-phosphatidylinositol 4,5-bisphosphate phosphodiesterase beta-2 [K05858; EC 3.1.4.11]
* PLCB3 (120600630): 1-phosphatidylinositol 4,5-bisphosphate phosphodiesterase beta-3 [K05858; EC 3.1.4.11]
* PLCB4 (120611916): 1-phosphatidylinositol 4,5-bisphosphate phosphodiesterase beta-4 [K05858; EC 3.1.4.11]
* PLCB1 (120611973): LOW QUALITY PROTEIN: 1-phosphatidylinositol 4,5-bisphosphate phosphodiesterase beta-1 [K05858; EC 3.1.4.11]
* PPP3R1 (120594548): calcineurin subunit B type 1 [K06268]
* PPP3R2 (120596960): calcineurin subunit B type 2 [K06268]
* GNB3 (120611665): guanine nucleotide-binding protein G(I)/G(S)/G(T) subunit beta-3 [K07825]
* GNG2 (120604431): guanine nucleotide-binding protein G(I)/G(S)/G(O) subunit gamma-2 [K07826]
* ADCY1 (120589581): adenylate cyclase type 1 isoform X1 [K08041; EC 4.6.1.1]
* ADCY2 (120586284): adenylate cyclase type 2 isoform X1 [K08042; EC 4.6.1.1]
* ADCY3 (120621545): LOW QUALITY PROTEIN: adenylate cyclase type 3 [K08043; EC 4.6.1.1]
* ADCY4 (120608523): adenylate cyclase type 4 isoform X1 [K08044; EC 4.6.1.1]
* ADCY5 (120586714): adenylate cyclase type 5 [K08045; EC 4.6.1.1]
* ADCY6 (120618216): adenylate cyclase type 6 isoform X1 [K08046; EC 4.6.1.1]
* ADCY7 (120617254): adenylate cyclase type 7 isoform X1 [K08047; EC 4.6.1.1]
* ADCY8 (120588721): adenylate cyclase type 8 isoform X1 [K08048; EC 4.6.1.1]
* ADCY9 (120620331): adenylate cyclase type 9 [K08049; EC 4.6.1.1]
* DLG4 (120589628): disks large homolog 4 isoform X1 [K11828]
* SLC17A6 (120604265): MFS transporter, ACS family, solute carrier family 17 (sodium-dependent inorganic phosphate cotransporter), member 6/7/8 [K12302]
* SLC17A8 (120614977): MFS transporter, ACS family, solute carrier family 17 (sodium-dependent inorganic phosphate cotransporter), member 6/7/8 [K12302]
* SLC17A7 (120615554): MFS transporter, ACS family, solute carrier family 17 (sodium-dependent inorganic phosphate cotransporter), member 6/7/8 [K12302]
* SLC38A3 (120582378): sodium-coupled neutral amino acid transporter 3 [K13576]
* SLC38A2 (120618242): sodium-coupled neutral amino acid transporter 2 isoform X1 [K14207]
* SLC38A1 (120618244): sodium-coupled neutral amino acid transporter 1 isoform X1 [K14990]
* DLGAP1 (120588133): disks large-associated protein 1 isoform X1 [K15008]
* SHANK2 (120584703): SH3 and multiple ankyrin repeat domains protein [K15009]
* SHANK3 (120602781): SH3 and multiple ankyrin repeat domains protein [K15009]
* SHANK1 (120615565): SH3 and multiple ankyrin repeat domains protein [K15009]
* HOMER2 (120599409): homer protein homolog 2 [K15010]
* HOMER3 (120606578): homer protein homolog 3 [K15010]
* HOMER1 (120612474): homer protein homolog 1 isoform X1 [K15010]
* PLA2G4A (120617546): cytosolic phospholipase A2 isoform X1 [K16342; EC 3.1.1.4]
* PLA2G4F (120622753): cytosolic phospholipase A2 zeta isoform X1 [K16342; EC 3.1.1.4]
* PLA2G4E (120622754): cytosolic phospholipase A2 epsilon [K16342; EC 3.1.1.4]
* PLA2G4D (120622755): cytosolic phospholipase A2 delta [K16342; EC 3.1.1.4]
* PLA2G4B (120622836): cytosolic phospholipase A2 beta [K16342; EC 3.1.1.4]
* PRKCB (120584534): protein kinase C beta type isoform X1 [K19662; EC 2.7.11.13]
* PRKCG (120616484): protein kinase C gamma type [K19663; EC 2.7.11.13]
* LZTS3 (120603458): leucine zipper putative tumor suppressor 3 [K26472]
* NCDN (120593228): neurochondrin [K27819]
